One subsystem of Path2Models BMID000000142133, a genome-scale metabolic model of Caldisphaera lagunensis (strain DSM 15908 / JCM 11604 / IC-154): 15 reactions and 28 genes.
The model assigns no subsystems; reactions are grouped by the KEGG pathway of their KEGG reaction, so a group may be only a fragment of its pathway. Arrows are two-way because the pipeline did not curate directions.

1. Acetyl-CoA:acetyl-CoA C-acetyltransferase, EC 2.3.1.16, 2.3.1.9
   CoA + acetoacetyl-CoA(4-) <-> 2 acetyl-CoA(4-)  (intracellular)
   Genes: CALAG_RS00615 [Calag_0129] or CALAG_RS00620 [Calag_0130] or CALAG_RS02440 [Calag_0498] or CALAG_RS05055 [Calag_1038] or CALAG_RS06135 [Calag_1255] or CALAG_RS07460 [Calag_1526]
   KEGG R00238

2. 3-Oxopropanoate:NAD+ oxidoreductase (decarboxylating, CoA-acetylating), EC 1.2.1.-, 1.2.1.18, 1.2.1.27
   CoA + 3-oxopropanoate + NAD(+) <-> NADH(2-) + CO(2) + acetyl-CoA(4-)  (intracellular)
   Genes: CALAG_RS00895 [Calag_0186]
   KEGG R00705

3. 3-Oxopropanoate:NADP+ oxidoreductase (decarboxylating, CoA-acetylating), EC 1.2.1.-, 1.2.1.18
   CO(2) + acetyl-CoA(4-) + NADPH <-> CoA + 3-oxopropanoate + NADP(+)  (intracellular)
   Genes: CALAG_RS00895 [Calag_0186]
   KEGG R00706

4. beta-alanine:2-oxoglutarate aminotransferase, EC 2.6.1.19, 2.6.1.55
   3-oxopropanoate + L-glutamate <-> beta-alanine zwitterion + 2-oxoglutarate  (intracellular)
   Genes: CALAG_RS00900 [Calag_0187] or CALAG_RS03395 [Calag_0699]
   KEGG R00908

5. L-Alanine:3-oxopropanoate aminotransferase, EC 2.6.1.18
   3-oxopropanoate + L-alanine zwitterion <-> beta-alanine zwitterion + pyruvate  (intracellular)
   Genes: CALAG_RS00900 [Calag_0187] or CALAG_RS03395 [Calag_0699]
   KEGG R00907

6. 3-oxopropanoate:NADP+ oxidoreductase (CoA-malonylating), EC 1.2.1.-, 1.2.1.18, 1.2.1.75
   H(+) + malonyl-CoA(5-) + NADPH <-> CoA + 3-oxopropanoate + NADP(+)  (intracellular)
   Genes: CALAG_RS00895 [Calag_0186]
   KEGG R00740

7. (S)-Methylmalonate semialdehyde:NAD+ oxidoreductase (CoA-propanoylating), EC 1.2.1.27
   CoA + NAD(+) + (S)-methylmalonate semialdehyde <-> NADH(2-) + CO(2) + propionyl-CoA(4-)  (intracellular)
   Genes: CALAG_RS00895 [Calag_0186]
   KEGG R00935

8. 2-oxobutanoate:ferredoxin 2-oxidoreductase (CoA-propanoylating), EC 1.2.7.1, 1.2.7.2
   2 H(+) + CO(2) + 2 reduced ferredoxin + propionyl-CoA(4-) <-> CoA + 2-oxobutanoate + 2 oxidized ferredoxin  (intracellular)
   Genes: CALAG_RS02770 [Calag_0567] or CALAG_RS02775 [Calag_0568] or CALAG_RS02780 [Calag_0569] or CALAG_RS02785 [Calag_0570] or CALAG_RS05305 [Calag_1088] or CALAG_RS05310 [Calag_1089] or CALAG_RS05315 [Calag_1090] or CALAG_RS05320 [Calag_1091]
   KEGG R01199

9. 3-Oxopropanoate:NAD+ oxidoreductase (decarboxylating, CoA-acetylating), EC 1.2.1.18
   H(+) + NADH(2-) + (R)-methylmalonyl-CoA(5-) <-> CoA + NAD(+) + (S)-methylmalonate semialdehyde  (intracellular)
   Genes: CALAG_RS00895 [Calag_0186]
   KEGG R03381

10. Propionyladenylate:CoA propionyltransferase, EC 6.2.1.1, 6.2.1.17
   H(+) + AMP + propionyl-CoA(4-) <-> CoA + propanoyl-AMP(1-)  (intracellular)
   Genes: CALAG_RS00290 [Calag_0060] or CALAG_RS00605 [Calag_0127] or CALAG_RS00610 [Calag_0128] or CALAG_RS01240 [Calag_0256] or acs [Calag_0809] or CALAG_RS07540 [Calag_1542]
   KEGG R00926

11. ATP:propanoate adenylyltransferase, EC 2.8.3.1, 6.2.1.1, 6.2.1.17
   H(+) + ATP + propionate <-> diphosphate(3-) + propanoyl-AMP(1-)  (intracellular)
   Genes: CALAG_RS00290 [Calag_0060] or CALAG_RS00605 [Calag_0127] or CALAG_RS00610 [Calag_0128] or CALAG_RS01240 [Calag_0256] or acs [Calag_0809] or CALAG_RS07540 [Calag_1542]
   KEGG R01354

12. 2-Hydroxybutane-1,2,3-tricarboxylate hydro-lyase, EC 4.2.1.79
   (2R,3S)-2-methylcitrate <-> (Z)-but-2-ene-1,2,3-tricarboxylate + H2O  (intracellular)
   Genes: CALAG_RS02400 [Calag_0490]
   KEGG R04424

13. Succinate:CoA ligase (ADP-forming), EC 6.2.1.4, 6.2.1.5
   ADP + phosphate + succinyl-CoA(5-) <-> CoA + succinate(2-) + ATP  (intracellular)
   Genes: sucC [Calag_0480] or sucD [Calag_0481]
   KEGG R00405

14. Succinate:CoA ligase (GDP-forming), EC 6.2.1.4
   H(+) + CoA + succinate(2-) + GTP <-> GDP(2-) + phosphate + succinyl-CoA(5-)  (intracellular)
   Genes: sucC [Calag_0480] or sucD [Calag_0481]
   KEGG R00432

15. (R)-Methylmalonyl-CoA CoA-carbonylmutase, EC 5.4.99.2
   succinyl-CoA(5-) <-> (R)-methylmalonyl-CoA(5-)  (intracellular)
   Genes: CALAG_RS02310 [Calag_0472] or CALAG_RS02315 [Calag_0473]
   KEGG R00833

Genes: sucC, sucD, CALAG_RS00615, CALAG_RS00620, CALAG_RS02440, CALAG_RS05055, CALAG_RS06135, CALAG_RS07460, CALAG_RS02310, CALAG_RS02315, CALAG_RS00895, CALAG_RS00900, CALAG_RS03395, CALAG_RS02400, CALAG_RS00290, CALAG_RS00605, CALAG_RS00610, CALAG_RS01240, acs, CALAG_RS07540, CALAG_RS02770, CALAG_RS02775, CALAG_RS02780, CALAG_RS02785, CALAG_RS05305, CALAG_RS05310, CALAG_RS05315, CALAG_RS05320

Subsystem: Propanoate metabolism